One subsystem of iCB925 (desmondlun/MOST), a genome-scale metabolic model of an organism or community that the file does not name: 4 reactions and 6 genes.

reaction | equation | compartment | EC | gene rule | PMID
2 HydroxybutyrateNAD oxidoreductase | 2hb + nad <=> 2obut + h + nadh | cytoplasm | 1.1.1.27 | Cbei_2789 or Cbei_4903 | -
2-Oxobutanoate formate lyase | 2obut + coa => for + ppcoa | cytoplasm | 2.3.1, 2.3.1.54 | Cbei_1011 or Cbei_4061 | -
Phosphate acetyltransferase | pi + ppcoa => coa + ppap | cytoplasm | 2.3.1.222, 2.3.1.8 | Cbei_1164 | -
PPAK | atp + ppa <=> adp + ppap | cytoplasm | - | Cbei_1165 | -

Subsystem: Propanoate metabolism